panAcidaminococcus (opencobra/cobratoolbox): Valine, leucine, and isoleucine metabolism
Organism: an organism or community that the file does not name
26 reactions and 22 genes.

1. dihydroxy-acid dehydratase (2,3-dihydroxy-3-methylbutanoate), EC 4.2.1.9
   (R)-2,3-Dihydroxy-3-methylbutanoate -> 3-methyl-2-oxobutanoate + H2O  (cytosol)
   Genes: 591001.3.peg.1404 or 591001.3.peg.81

2. 3-methyl-2-oxobutanoate synthase
   3-Carboxy-3-hydroxy-4-methylpentanoate + CoA + H+ <-> 3-methyl-2-oxobutanoate + Acetyl-CoA + H2O  (cytosol)
   Genes: 591001.3.peg.1317

3. 2-oxoisovalerate dehydrogenase (acylating; 3-methyl-2-oxobutanoate), EC 1.2.1.25
   3-methyl-2-oxobutanoate + CoA + NAD+ -> CO2 + isobutyryl-CoA(4-) + NADH  (cytosol)

4. acyl-CoA dehydrogenase (Isobutiryl-CoA), EC 1.3.99.2
   2 isobutyryl-CoA(4-) + O2 -> 2 2-Methylprop-2-enoyl-CoA + 2 H2O  (cytosol)
   Genes: g.2555.peg.370 or g.2555.peg.190 or g.2555.peg.557

5. Valine Transaminase, EC 2.6.1.42, 2.6.1.6
   2-Oxoglutarate + L-valine <-> 3-methyl-2-oxobutanoate + L-glutamate  (cytosol)
   Genes: 591001.3.peg.1363

6. Isoleucine Transaminase, EC 2.6.1.42
   2-Oxoglutarate + L-isoleucine <-> 3-methyl-2-oxopentanoate + L-glutamate  (cytosol)
   Genes: 591001.3.peg.1363

7. 2-oxoisovalerate dehydrogenase (acylating; 3-methyl-2-oxopentanoate), EC 1.2.1, 1.2.1.25
   3-methyl-2-oxopentanoate + CoA + NAD+ -> 2-methylbutanoyl-CoA(4-) + CO2 + NADH  (cytosol)
   Genes: unknown gene

8. (S)-2-methylbutanoyl-CoA:oxygen 2,3-oxidoreductase, EC 1.3.99.2
   2 2-methylbutanoyl-CoA(4-) + O2 -> 2 2-methylcrotonoyl-CoA(4-) + 2 H2O  (cytosol)
   Genes: g.2555.peg.190 or g.2555.peg.557 or g.2555.peg.370

9. Leucine Transaminase, EC 2.6.1.42, 2.6.1.6, 2.6.1.67
   2-Oxoglutarate + L-leucine <-> 4-methyl-2-oxopentanoate + L-glutamate  (cytosol)
   Genes: 591001.3.peg.1363

10. 2-oxoisovalerate dehydrogenase (acylating; 4-methyl-2-oxopentaoate), EC 1.2.1, 1.2.1.25
   4-methyl-2-oxopentanoate + CoA + NAD+ <-> CO2 + Isovaleryl-CoA + NADH  (cytosol)
   Genes: unknown gene

11. 3-isopropylmalate dehydrogenase (EC 1.1.1.85)
   3-Carboxy-2-hydroxy-4-methylpentanoate + NAD+ <-> 3-Carboxy-4-methyl-2-oxopentanoate + H+ + NADH  (cytosol)
   Genes: 591001.3.peg.160

12. 2-Oxo-4-methyl-3-carboxypentanoate decarboxylation, EC 1.1.1.85
   3-Carboxy-4-methyl-2-oxopentanoate + H+ -> 4-methyl-2-oxopentanoate + CO2  (cytosol)
   Genes: g.2555.peg.1782 or g.2555.peg.402

13. 3-isopropylmalate dehydratase, EC 4.2.1.33
   3-Carboxy-2-hydroxy-4-methylpentanoate <-> 2-Isopropylmaleate + H2O  (cytosol)
   Genes: 591001.3.peg.158 or 591001.3.peg.159

14. 2-isopropylmalate hydratase, EC 4.2.1.33
   2-Isopropylmaleate + H2O <-> 3-Carboxy-3-hydroxy-4-methylpentanoate  (cytosol)
   Genes: g.2555.peg.961 or g.2555.peg.644 or (g.2555.peg.961 and g.2555.peg.644)

15. ketol-acid reductoisomerase (2,3-dihydroxy-3-methylbutanoate), EC 1.1.1.383, 1.1.1.86
   (R)-2,3-Dihydroxy-3-methylbutanoate + NADP+ <-> (S)-2-Acetolactate + H+ + NADPH  (cytosol)
   Genes: 591001.3.peg.164

16. 2-Acetolactate pyruvate-lyase (carboxylating), EC 2.2.1.6
   (S)-2-Acetolactate + Thiamine diphosphate <-> Hydroxy ethyl Thiamin diphosphate + Pyruvate  (cytosol)
   Genes: 591001.3.peg.162 or 591001.3.peg.163 or 591001.3.peg.167 or 591001.3.peg.168

17. (S)-2-Aceto-2-hydroxybutanoate pyruvate-lyase (carboxylating)
   2-Oxobutanoate + Hydroxy ethyl Thiamin diphosphate <-> (S)-2-Aceto-2-hydroxybutanoate + Thiamine diphosphate  (cytosol)
   Genes: 591001.3.peg.162 or 591001.3.peg.163 or 591001.3.peg.167 or 591001.3.peg.168

18. (S)-2-Aceto-2-hydroxybutanoate isomerase
   (S)-2-Aceto-2-hydroxybutanoate <-> (R)-3-Hydroxy-3-methyl-2-oxopentanoate  (cytosol)
   Genes: g.2555.peg.980 or g.2555.peg.980

19. (R)-2,3-Dihydroxy-3-methylpentanoate:NADP+ oxidoreductase
   (R)-2,3-Dihydroxy-3-methylpentanoate + NADP+ <-> (R)-3-Hydroxy-3-methyl-2-oxopentanoate + H+ + NADPH  (cytosol)
   Genes: g.2555.peg.980 or g.2555.peg.980

20. ketol-acid reductoisomerase (2-Acetolactate), EC 1.1.1.86
   (S)-2-Aceto-2-hydroxybutanoate + H+ + NADPH <-> (R)-2,3-Dihydroxy-3-methylpentanoate + NADP+  (cytosol)
   Genes: 591001.3.peg.164

21. Dihydroxy-acid dehydratase (2,3-dihydroxy-3-methylpentanoate), EC 4.2.1.9
   (R)-2,3-Dihydroxy-3-methylpentanoate -> 3-methyl-2-oxopentanoate + H2O  (cytosol)
   Genes: 591001.3.peg.1404 or 591001.3.peg.81

22. pyruvatethiamin diphosphate acetaldehydetransferase
   H+ + Pyruvate + Thiamine diphosphate -> CO2 + Hydroxy ethyl Thiamin diphosphate  (cytosol)
   Genes: 591001.3.peg.162 or 591001.3.peg.163 or 591001.3.peg.167 or 591001.3.peg.168

23. Lipoamide synthase
   S-Acetyldihydrolipoamide + Thiamine diphosphate -> Hydroxy ethyl Thiamin diphosphate + lipoamide  (cytosol)

24. (S)-2-Acetolactate isomerase
   (S)-2-Acetolactate <-> 2-Oxo-3-hydroxyisovalerate  (cytosol)
   Genes: g.2555.peg.980

25. ketol-acid reductoisomerase (2,3-dihydroxy-3-methylbutanoate)
   (R)-2,3-Dihydroxy-3-methylbutanoate + NADP+ <-> 2-Oxo-3-hydroxyisovalerate + H+ + NADPH  (cytosol)
   Genes: 591001.3.peg.164

26. 2-Methylacetyl-CoA thiolase, EC 2.3.1.16, 2.3.1.9
   2-methylacetoacetyl-CoA(4-) + CoA -> Acetyl-CoA + Propanoyl-CoA  (cytosol)
   Genes: g.2555.peg.777 or g.2555.peg.1669